O-glycan degradation in Roseburia hominis
Subsystem of Roseburia hominis A2-183 (liaochen1988/DFdynamics), a genome-scale metabolic model of Roseburia hominis. It holds 8 reactions and 19 genes.
The model file names no subsystems; reactions are grouped by the subsystem or pathway that their identifiers have in BiGG, VMH, KEGG or MetaCyc, so a group may be only a fragment of its pathway.

1. Beta-galactosidase, mucin-type O-glycans, extracellular (GALASE_OGLYCAN1e), EC 3.2.1.23
   F1alpha + Water → Core 6 + D-Galactose  (extracellular)
   Genes: 536231.5.peg.642 or 536231.5.peg.652 or 536231.5.peg.660 or 536231.5.peg.761 or 536231.5.peg.1247 or 536231.5.peg.1252 or 536231.5.peg.2316 or 536231.5.peg.2809 or 536231.5.peg.2827 or 536231.5.peg.3145 or 536231.5.peg.3275 or 536231.5.peg.3888

2. N-acetylglucosaminidase, mucin-type O-glycans, extracellular (GLCNACASE_OGLYCAN1e), EC 3.2.1.49
   Core 6 + Water → Tn antigen + N-acetyl-D-glucosamine  (extracellular)
   Genes: 536231.5.peg.423 or 536231.5.peg.1506

3. Beta-galactosidase, mucin-type O-glycans, extracellular (GALASE_OGLYCAN3e), EC 3.2.1.23
   Core 8 + Water → Tn antigen + D-Galactose  (extracellular)
   Genes: 536231.5.peg.370 or 536231.5.peg.637 or 536231.5.peg.758 or 536231.5.peg.1240 or 536231.5.peg.1255

4. N-acetylgalactosaminidase, mucin-type O-glycans, extracellular (GALNACASE_OGLYCAN2e), EC 3.2.1.49
   Core 5 + Water → Tn antigen + N-acetyl-D-galactosamine  (extracellular)
   Genes: 536231.5.peg.423 or 536231.5.peg.1506

5. N-acetylglucosaminidase, mucin-type O-glycans, extracellular (GLCNACASE_OGLYCAN3e), EC 3.2.1.49
   Core 2 + Water → T antigen (core 1) + N-acetyl-D-glucosamine  (extracellular)
   Genes: 536231.5.peg.423 or 536231.5.peg.1506

6. Beta-galactosidase, mucin-type O-glycans, extracellular (GALASE_OGLYCAN2e), EC 3.2.1.23
   T antigen (core 1) + Water → Tn antigen + D-Galactose  (extracellular)
   Genes: 536231.5.peg.642 or 536231.5.peg.652 or 536231.5.peg.660 or 536231.5.peg.761 or 536231.5.peg.1247 or 536231.5.peg.1252 or 536231.5.peg.2316 or 536231.5.peg.2809 or 536231.5.peg.2827 or 536231.5.peg.3145 or 536231.5.peg.3275 or 536231.5.peg.3888

7. N-acetylglucosaminidase, mucin-type O-glycans, extracellular (GLCNACASE_OGLYCAN5e), EC 3.2.1.49
   Core 4 + Water → N-acetyl-D-glucosamine + Core 3  (extracellular)
   Genes: 536231.5.peg.423 or 536231.5.peg.1506

8. N-acetylglucosaminidase, mucin-type O-glycans, extracellular (GLCNACASE_OGLYCAN6e), EC 3.2.1.49
   Core 3 + Water → Tn antigen + N-acetyl-D-glucosamine  (extracellular)
   Genes: 536231.5.peg.423 or 536231.5.peg.1506

Genes: 536231.5.peg.642, 536231.5.peg.652, 536231.5.peg.660, 536231.5.peg.761, 536231.5.peg.1247, 536231.5.peg.1252, 536231.5.peg.2316, 536231.5.peg.2809, 536231.5.peg.2827, 536231.5.peg.3145, 536231.5.peg.3275, 536231.5.peg.3888, 536231.5.peg.370, 536231.5.peg.637, 536231.5.peg.758, 536231.5.peg.1240, 536231.5.peg.1255, 536231.5.peg.423, 536231.5.peg.1506